Faecimonas_intestinavium_corn_gapFilled_adapted (ParkinsonLab/Chicken_microbiome): glycolysis III (from glucose)
Organism: an organism or community that the file does not name
21 reactions and 7 genes.

reaction | equation | compartment | EC | gene rule | PMID
rxn00459_c0: 2-phospho-D-glycerate hydro-lyase (phosphoenolpyruvate-forming) | 2-Phospho-D-glycerate <-> H2O + Phosphoenolpyruvate | cytosol | 4.2.1.11 | k141_401_6026_4812 | -
rxn00148_c0: ATP:pyruvate 2-O-phosphotransferase | H+ + ADP + Phosphoenolpyruvate -> ATP + Pyruvate | cytosol | 2.7.1.40 | k141_557_4965_3553 | -
rxn00304_c0: GTP:pyruvate 2-O-phosphotransferase | H+ + Phosphoenolpyruvate + GDP -> Pyruvate + GTP | cytosol | 2.7.1.40 | k141_557_4965_3553 | -
rxn00411_c0: CTP:pyruvate 2-O-phosphotransferase | H+ + Phosphoenolpyruvate + CDP -> Pyruvate + CTP | cytosol | 2.7.1.40 | k141_557_4965_3553 | -
rxn00460_c0: UTP:pyruvate 2-O-phosphotransferase | H+ + UDP + Phosphoenolpyruvate -> Pyruvate + UTP | cytosol | 2.7.1.40 | k141_557_4965_3553 | -
rxn00517_c0: ITP:pyruvate 2-O-phosphotransferase | H+ + Phosphoenolpyruvate + IDP -> Pyruvate + ITP | cytosol | 2.7.1.40 | k141_557_4965_3553 | -
rxn00840_c0: dATP:pyruvate 2-O-phosphotransferase | H+ + Phosphoenolpyruvate + dADP -> Pyruvate + dATP | cytosol | 2.7.1.40 | k141_557_4965_3553 | -
rxn01354_c0: dGTP:pyruvate 2-O-phosphotransferase | H+ + Phosphoenolpyruvate + dGDP -> Pyruvate + dGTP | cytosol | 2.7.1.40 | k141_557_4965_3553 | -
rxn01667_c0: NTP:pyruvate O2-phosphotransferase | H+ + Phosphoenolpyruvate + NDP -> Pyruvate + NTP | cytosol | 2.7.1.40 | k141_557_4965_3553 | -
rxn00558_c0: D-glucose-6-phosphate aldose-ketose-isomerase | D-glucose-6-phosphate <-> D-fructose-6-phosphate | cytosol | 5.3.1.9 | k141_267_5517_4453 | -
rxn02380_c0: beta-D-Glucose 6-phosphate ketol-isomerase | beta-D-Glucose 6-phosphate <-> D-fructose-6-phosphate | cytosol | 5.3.1.9 | k141_267_5517_4453 | -
rxn00786_c0: D-fructose-1,6-bisphosphate D-glyceraldehyde-3-phosphate-lyase (glycerone-phosphate-forming) | D-fructose-1,6-bisphosphate <-> Glyceraldehyde3-phosphate + Glycerone-phosphate | cytosol | 4.1.2.13, 4.1.2.7 | k141_395_11690_10854 | -
rxn01334_c0: Sedoheptulose 1,7-bisphosphate D-glyceraldehyde-3-phosphate-lyase | Sedoheptulose 1,7-bisphosphate <-> Glycerone-phosphate + D-Erythrose4-phosphate | cytosol | 4.1.2.13, 4.1.2.7 | k141_395_11690_10854 | -
rxn01870_c0: D-Fructose 1-phosphate D-glyceraldehyde-3-phosphate-lyase | D-fructose-1-phosphate <-> D-Glyceraldehyde + Glycerone-phosphate | cytosol | 4.1.2.13, 4.1.2.7 | k141_395_11690_10854 | -
rxn15116_c0: beta-D-fructose-1,6-bisphosphate D-glyceraldehyde-3-phosphate-lyase (glycerone-phosphate-forming) | 1,6-di-O-phosphonato-beta-D-fructofuranose <-> Glyceraldehyde3-phosphate + Glycerone-phosphate | cytosol | 4.1.2.13, 4.1.2.7 | k141_395_11690_10854 | -
rxn00781_c0: D-Glyceraldehyde-3-phosphate:NAD+ oxidoreductase(phosphorylating) | Phosphate + NAD + Glyceraldehyde3-phosphate <-> H+ + NADH + 1,3-Bisphospho-D-glycerate | cytosol | 1.2.1.12 | k141_708_40605_41597 | -
rxn01100_c0: ATP:3-phospho-D-glycerate 1-phosphotransferase | ATP + 3-Phosphoglycerate <-> ADP + 1,3-Bisphospho-D-glycerate | cytosol | 2.7.2.3 | k141_708_41682_42848 | -
rxn01106_c0: 2-Phospho-D-glycerate 2,3-phosphomutase | 2-Phospho-D-glycerate <-> 3-Phosphoglycerate | cytosol | 5.4.2.12 | k141_708_46324_47820 | -
rxn01977_c0: alpha-D-Glucose 6-phosphate ketol-isomerase | D-glucose-6-phosphate <-> beta-D-Glucose 6-phosphate | cytosol | 5.3.1.9 | k141_267_5517_4453 | -
rxn02936_c0: 3-Phospho-D-erythronate hydro-lyase | 3-Phospho-D-erythronate <-> H2O + Phosphoenol-4-deoxy-3-tetrulosonate | cytosol | 4.2.1.11 | k141_401_6026_4812 | -
rxn15364_c0: alpha-D-Glucose 6-phosphate ketol-isomerase | 6-O-phosphonato-alpha-D-glucopyranose <-> 6-O-phosphonato-beta-D-fructofuranose | cytosol | 5.3.1.9 | k141_267_5517_4453 | -